One subsystem of Alcanivorax-pacificus (paromita98/RECONSTRUCTION-OF-GENOME-SCALE-METABOLIC-MODEL), a genome-scale metabolic model of Isoalcanivorax pacificus: 20 reactions and 21 genes.

1. L-Tyrosine:tRNA(Tyr) ligase (AMP-forming), EC 6.1.1.1
   ATP + L-Tyrosine + tRNA(Tyr) ⇌ PPi + H+ + AMP + L-Tyrosyl-tRNA(Tyr)  (cytosol)
   Genes: NZ_CP004387_1_567416_568597
   KEGG R02918; MetaNetX MNXR105001

2. L-Alanine:tRNA(Ala) ligase (AMP-forming), EC 6.1.1.7
   ATP + L-Alanine + tRNA(Ala) ⇌ PPi + H+ + AMP + L-Alanyl-tRNA  (cytosol)
   Genes: NZ_CP004387_1_2539747_2537162
   KEGG R03038; MetaNetX MNXR107903

3. L-Arginine:tRNA(Arg) ligase (AMP-forming), EC 6.1.1.19
   ATP + L-Arginine + tRNA(Arg) ⇌ PPi + H+ + AMP + L-Arginyl-tRNA  (cytosol)
   Genes: NZ_CP004387_1_341579_339831
   KEGG R03646; MetaNetX MNXR95950

4. L-Asparagine:tRNA(Asn) ligase (AMP-forming), EC 6.1.1.22
   ATP + L-Asparagine + tRNA(Asn) ⇌ PPi + H+ + AMP + Asn-tRNA(Asn)  (cytosol)
   KEGG R03648; MetaNetX MNXR96064

5. L-Cysteine:tRNA(Cys) ligase (AMP-forming), EC 6.1.1.16
   ATP + L-Cysteine + tRNA(Cys) ⇌ PPi + H+ + AMP + L-Cysteinyl-tRNA(Cys)  (cytosol)
   Genes: NZ_CP004387_1_3449187_3450560
   KEGG R03650; MetaNetX MNXR97018

6. L-Glutamine:tRNA(Gln) ligase (AMP-forming), EC 6.1.1.18
   ATP + L-Glutamine + tRNA(Gln) ⇌ PPi + H+ + AMP + Gln-tRNA(Gln)  (cytosol)
   Genes: NZ_CP004387_1_2201162_2199510
   KEGG R03652; MetaNetX MNXR100257

7. Glycine:tRNA(Gly) ligase (AMP-forming), EC 6.1.1.14
   ATP + Glycine + tRNA(Gly) → PPi + H+ + AMP + Glycyl-tRNA(Gly)  (cytosol)
   Genes: NZ_CP004387_1_11083_9137 and NZ_CP004387_1_12105_11221
   KEGG R03654; MetaNetX MNXR100365

8. L-Histidine:tRNA(His) ligase (AMP-forming), EC 6.1.1.21
   ATP + L-Histidine + tRNA(His) ⇌ PPi + H+ + AMP + L-Histidyl-tRNA(His)  (cytosol)
   Genes: NZ_CP004387_1_798863_800119
   KEGG R03655; MetaNetX MNXR100643

9. L-Isoleucine:tRNA(Ile) ligase (AMP-forming), EC 6.1.1.5
   ATP + L-Isoleucine + tRNA(Ile) → PPi + H+ + AMP + L-Isoleucyl-tRNA(Ile)  (cytosol)
   Genes: NZ_CP004387_1_680476_683301 or NZ_CP004387_1_754721_751959
   KEGG R03656; MetaNetX MNXR100820

10. L-Leucine:tRNA(Leu) ligase (AMP-forming), EC 6.1.1.4
   ATP + L-Leucine + tRNA(Leu) ⇌ PPi + H+ + AMP + L-Leucyl-tRNA  (cytosol)
   Genes: NZ_CP004387_1_3091568_3094006
   KEGG R03657; MetaNetX MNXR101053

11. L-Methionine:tRNAMet ligase (AMP-forming), EC 6.1.1.10
   ATP + L-Methionine + tRNA(Met) ⇌ PPi + H+ + AMP + L-Methionyl-tRNA  (cytosol)
   Genes: NZ_CP004387_1_2668583_2670625
   KEGG R03659; MetaNetX MNXR101488

12. L-Phenylalanine:tRNA(Ala) ligase (AMP-forming), EC 6.1.1.20
   ATP + L-Phenylalanine + tRNA(Phe) ⇌ PPi + H+ + AMP + L-Phenylalanyl-tRNA(Phe)  (cytosol)
   Genes: NZ_CP004387_1_2305736_2303361 and NZ_CP004387_1_2306854_2305841
   KEGG R03660; MetaNetX MNXR102634

13. L-Proline:tRNA(Pro) ligase (AMP-forming), EC 6.1.1.15
   ATP + L-Proline + tRNA(Pro) ⇌ PPi + 2 H+ + AMP + L-Prolyl-tRNA(Pro)  (cytosol)
   Genes: NZ_CP004387_1_1397248_1395539
   KEGG R03661; MetaNetX MNXR103208

14. L-Serine:tRNA(Ser) ligase (AMP-forming), EC 6.1.1.11
   ATP + L-Serine + tRNA(Ser) ⇌ PPi + 2 H+ + AMP + L-Seryl-tRNA(Ser)  (cytosol)
   Genes: NZ_CP004387_1_2002970_2004247
   KEGG R03662; MetaNetX MNXR104350

15. L-Threonine:tRNA(Thr) ligase (AMP-forming), EC 6.1.1.3
   ATP + L-Threonine + tRNA(Thr) ⇌ PPi + 2 H+ + AMP + L-Threonyl-tRNA(Thr)  (cytosol)
   Genes: NZ_CP004387_1_3446838_3448709
   KEGG R03663; MetaNetX MNXR104848

16. L-Tryptophan -tRNA(Trp) ligase (AMP-forming), EC 6.1.1.2
   ATP + L-Tryptophan + tRNA(Trp) → PPi + H+ + AMP + L-Tryptophanyl-tRNA(Trp)  (cytosol)
   Genes: NZ_CP004387_1_1718989_1720155
   KEGG R03664; MetaNetX MNXR104948

17. L-Valine:tRNAVal ligase (AMP-forming), EC 6.1.1.9
   ATP + L-Valine + tRNA(Val) ⇌ PPi + H+ + AMP + L-Valyl-tRNA(Val)  (cytosol)
   Genes: NZ_CP004387_1_680476_683301 or NZ_CP004387_1_754721_751959
   KEGG R03665; MetaNetX MNXR105186

18. L-Aspartate:tRNA(Asp) ligase (AMP-forming), EC 6.1.1.23
   ATP + L-Aspartate + tRNA(Asp) ⇌ PPi + H+ + AMP + L-Aspartyl-tRNA(Asp)  (cytosol)
   Genes: NZ_CP004387_1_1410943_1412700
   KEGG R05577; MetaNetX MNXR96101

19. L-Glutamate:tRNA(Glu) ligase (AMP-forming), EC 6.1.1.17
   ATP + L-Glutamate + tRNA-Glu → PPi + H+ + AMP + L-Glutamyl-tRNA-Glu  (cytosol)
   Genes: NZ_CP004387_1_1770177_1771316
   KEGG R05578; MetaNetX MNXR100295

20. Lysyl-tRNA synthetase, EC 6.1.1.6
   ATP + L-Lysine + tRNA(Lys) ⇌ PPi + H+ + AMP + L-Lysine-tRNA (Lys)  (cytosol)
   Genes: NZ_CP004387_1_2844831_2843362
   KEGG R03658; MetaNetX MNXR101264

Genes: NZ_CP004387_1_567416_568597, NZ_CP004387_1_2539747_2537162, NZ_CP004387_1_341579_339831, NZ_CP004387_1_3449187_3450560, NZ_CP004387_1_2201162_2199510, NZ_CP004387_1_11083_9137, NZ_CP004387_1_12105_11221, NZ_CP004387_1_798863_800119, NZ_CP004387_1_680476_683301, NZ_CP004387_1_754721_751959, NZ_CP004387_1_3091568_3094006, NZ_CP004387_1_2668583_2670625, NZ_CP004387_1_2305736_2303361, NZ_CP004387_1_2306854_2305841, NZ_CP004387_1_1397248_1395539, NZ_CP004387_1_2002970_2004247, NZ_CP004387_1_3446838_3448709, NZ_CP004387_1_1718989_1720155, NZ_CP004387_1_1410943_1412700, NZ_CP004387_1_1770177_1771316, NZ_CP004387_1_2844831_2843362

Subsystem: tRNA charging